Chloroalkane and chloroalkene degradation in Saccharomyces cerevisiae (strain ATCC 204508 / S288c)
Subsystem of Path2Models BMID000000141353, a genome-scale metabolic model of Saccharomyces cerevisiae (strain ATCC 204508 / S288c). It holds 6 reactions and 16 genes.
The model assigns no subsystems; reactions are grouped by the KEGG pathway of their KEGG reaction, so a group may be only a fragment of its pathway. Arrows are two-way because the pipeline did not curate directions.

1. R05351 (MNXR16035_i), EC 1.1.1.-
   H(+) + NADH(2-) + acetyl-CoA(4-) ⇌ CoA + oxirane + NAD(+)  (intracellular)
   Genes: AAD3 or AAD4 or YPR1 or AAD6 or AAD10 or AAD14 or GCY1

2. trans-3-Chloro-2-propene-1-ol:NAD+ oxidoreductase (MNXR15972_i), EC 1.1.1.1
   H(+) + NADH(2-) + trans-3-Chloroallyl aldehyde ⇌ 3-chloroprop-2-en-1-ol + NAD(+)  (intracellular)
   Genes: ADH5 or SFA1 or ADH4 or ADH3 or ADH2 or ADH1

3. cis-3-chloro-2-propene-1-ol:NAD+ oxidoreductase (MNXR15973_i), EC 1.1.1.1
   H(+) + NADH(2-) + cis-3-Chloroallyl aldehyde ⇌ cis-3-chloroprop-2-en-1-ol + NAD(+)  (intracellular)
   Genes: ADH5 or SFA1 or ADH4 or ADH3 or ADH2 or ADH1

4. Chloroacetaldehyde:NAD+ oxidoreductase (MNXR16009_i), EC 1.2.1.-, 1.2.1.3
   2 H(+) + NADH(2-) + chloroacetate ⇌ chloroacetaldehyde + H2O + NAD(+)  (intracellular)
   Genes: ALD5 or ALD4 or ALD6

5. R05237 (MNXR15975_i), EC 1.2.1.3
   H2O + trans-3-Chloroallyl aldehyde ⇌ 2 H(+) + 3-chloroacrylate  (intracellular)
   Genes: ALD5 or ALD4 or ALD6

6. R05238 (MNXR59811_i), EC 1.2.1.3
   H2O + cis-3-Chloroallyl aldehyde ⇌ 2 H(+) + cis-3-Chloroacrylic acid  (intracellular)
   Genes: ALD5 or ALD4 or ALD6